One subsystem of Path2Models BMID000000142548, a genome-scale metabolic model of Lactobacillus plantarum ZJ316: 1 reaction and 9 genes.
The model assigns no subsystems; reactions are grouped by the KEGG pathway of their KEGG reaction, so a group may be only a fragment of its pathway. Arrows are two-way because the pipeline did not curate directions.

reaction | equation | compartment | EC | gene rule | PMID
Acetyl-CoA:carbon-dioxide ligase (ADP-forming) | H(+) + malonyl-CoA(5-) + ADP + phosphate ⇌ acetyl-CoA(4-) + ATP + bicarbonate | intracellular | 6.4.1.2 | zj316_0551 or zj316_0727 or zj316_0728 or zj316_0729 or zj316_0730 or zj316_1674 or zj316_1676 or zj316_1677 or zj316_1678 | -

Subsystem: Tetracycline biosynthesis